Pathway: Fatty acid metabolism - Lactococcus lactis subsp. lactis IO-1
KEGG pathway lls01212
Organism: Lactococcus lactis subsp. lactis IO-1 (Prokaryotes > Bacteria > Bacilli > Lactococcus)
Derived from the reference map by orthology, which does not show that the pathway is active here.
Class: Pathway map

## Fatty acid biosynthesis, elongation (module M00083, complete in this genome)
1. Acetyl-[acyl-carrier protein] + Malonyl-[acyl-carrier protein] => Acetoacetyl-[acp]. Acetyl-[acyl-carrier protein] + Malonyl-[acyl-carrier protein] <=> Acetoacetyl-[acp] + CO2 + Acyl-carrier protein (R04355, EC 2.3.1.179). Catalysed by 3-oxoacyl-[acyl-carrier-protein] synthase II: fabF (lilo_0706).
2. Acetoacetyl-[acp] => (3R)-3-Hydroxybutanoyl-[acyl-carrier protein]. (3R)-3-Hydroxybutanoyl-[acyl-carrier protein] + NADP+ <=> Acetoacetyl-[acp] + NADPH + H+ (R04533, EC 1.1.1.100). Catalysed by 3-oxoacyl-[acyl-carrier protein] reductase: fabG1 (lilo_0705), yiaB (lilo_0732), yiaB (lilo_0733), fabG2 (lilo_1769).
3. (3R)-3-Hydroxybutanoyl-[acyl-carrier protein] => But-2-enoyl-[acyl-carrier protein]. (3R)-3-Hydroxybutanoyl-[acyl-carrier protein] <=> But-2-enoyl-[acyl-carrier protein] + H2O (R04428, EC 4.2.1.59). Catalysed by 3-hydroxyacyl-[acyl-carrier-protein] dehydratase: fabZ1 (lilo_0454), fabZ (lilo_0708).
4. But-2-enoyl-[acyl-carrier protein] => Butyryl-[acp]. Butyryl-[acp] + NAD+ <=> But-2-enoyl-[acyl-carrier protein] + NADH + H+ (R04429, EC 1.3.1.9). Catalysed by enoyl-[acyl-carrier protein] reductase I: fabI (lilo_0455); enoyl-[acyl-carrier protein] reductase II: yseE (lilo_1770). Alternatively: Butyryl-[acp] + NADP+ <=> But-2-enoyl-[acyl-carrier protein] + NADPH + H+ (R04430, EC 1.3.1.10). Catalysed by enoyl-[acyl-carrier protein] reductase I: fabI.
5. Butyryl-[acp] + Malonyl-[acyl-carrier protein] => 3-Oxohexanoyl-[acp]. Butyryl-[acp] + Malonyl-[acyl-carrier protein] <=> 3-Oxohexanoyl-[acp] + CO2 + Acyl-carrier protein (R04952, EC 2.3.1.179). Catalysed by 3-oxoacyl-[acyl-carrier-protein] synthase II: fabF.
6. 3-Oxohexanoyl-[acp] => (3R)-3-Hydroxyhexanoyl-[acyl-carrier protein]. (3R)-3-Hydroxyhexanoyl-[acyl-carrier protein] + NADP+ <=> 3-Oxohexanoyl-[acp] + NADPH + H+ (R04953, EC 1.1.1.100). Catalysed by 3-oxoacyl-[acyl-carrier protein] reductase: fabG1, yiaB, fabG2.
7. (3R)-3-Hydroxyhexanoyl-[acyl-carrier protein] => trans-Hex-2-enoyl-[acp]. (3R)-3-Hydroxyhexanoyl-[acyl-carrier protein] <=> trans-Hex-2-enoyl-[acp] + H2O (R04954, EC 4.2.1.59). Catalysed by 3-hydroxyacyl-[acyl-carrier-protein] dehydratase: fabZ1, fabZ.
8. trans-Hex-2-enoyl-[acp] => Hexanoyl-[acp]. Hexanoyl-[acp] + NAD+ <=> trans-Hex-2-enoyl-[acp] + NADH + H+ (R04955, EC 1.3.1.9). Catalysed by enoyl-[acyl-carrier protein] reductase I: fabI; enoyl-[acyl-carrier protein] reductase II: yseE. Alternatively: Hexanoyl-[acp] + NADP+ <=> trans-Hex-2-enoyl-[acp] + NADPH + H+ (R04956, EC 1.3.1.10). Catalysed by enoyl-[acyl-carrier protein] reductase I: fabI.
9. Hexanoyl-[acp] + Malonyl-[acyl-carrier protein] => 3-Oxooctanoyl-[acp]. Hexanoyl-[acp] + Malonyl-[acyl-carrier protein] <=> 3-Oxooctanoyl-[acp] + CO2 + Acyl-carrier protein (R04957, EC 2.3.1.179). Catalysed by 3-oxoacyl-[acyl-carrier-protein] synthase II: fabF.
10. 3-Oxooctanoyl-[acp] => (3R)-3-Hydroxyoctanoyl-[acyl-carrier protein]. (3R)-3-Hydroxyoctanoyl-[acyl-carrier protein] + NADP+ <=> 3-Oxooctanoyl-[acp] + NADPH + H+ (R04536, EC 1.1.1.100). Catalysed by 3-oxoacyl-[acyl-carrier protein] reductase: fabG1, yiaB, fabG2.
11. (3R)-3-Hydroxyoctanoyl-[acyl-carrier protein] => trans-Oct-2-enoyl-[acp]. (3R)-3-Hydroxyoctanoyl-[acyl-carrier protein] <=> trans-Oct-2-enoyl-[acp] + H2O (R04537, EC 4.2.1.59). Catalysed by 3-hydroxyacyl-[acyl-carrier-protein] dehydratase: fabZ1, fabZ.
12. trans-Oct-2-enoyl-[acp] => Octanoyl-[acp]. Octanoyl-[acp] + NAD+ <=> trans-Oct-2-enoyl-[acp] + NADH + H+ (R04958, EC 1.3.1.9). Catalysed by enoyl-[acyl-carrier protein] reductase I: fabI; enoyl-[acyl-carrier protein] reductase II: yseE. Alternatively: Octanoyl-[acp] + NADP+ <=> trans-Oct-2-enoyl-[acp] + NADPH + H+ (R04959, EC 1.3.1.10). Catalysed by enoyl-[acyl-carrier protein] reductase I: fabI.
13. Octanoyl-[acp] + Malonyl-[acyl-carrier protein] => 3-Oxodecanoyl-[acp]. Octanoyl-[acp] + Malonyl-[acyl-carrier protein] <=> 3-Oxodecanoyl-[acp] + CO2 + Acyl-carrier protein (R04960, EC 2.3.1.179). Catalysed by 3-oxoacyl-[acyl-carrier-protein] synthase II: fabF.
14. 3-Oxodecanoyl-[acp] => (3R)-3-Hydroxydecanoyl-[acyl-carrier protein]. (3R)-3-Hydroxydecanoyl-[acyl-carrier protein] + NADP+ <=> 3-Oxodecanoyl-[acp] + NADPH (R04534, EC 1.1.1.100). Catalysed by 3-oxoacyl-[acyl-carrier protein] reductase: fabG1, yiaB, fabG2.
15. (3R)-3-Hydroxydecanoyl-[acyl-carrier protein] => trans-Dec-2-enoyl-[acp]. (3R)-3-Hydroxydecanoyl-[acyl-carrier protein] <=> trans-Dec-2-enoyl-[acp] + H2O (R04535, EC 4.2.1.59). Catalysed by 3-hydroxyacyl-[acyl-carrier-protein] dehydratase: fabZ1, fabZ.
16. trans-Dec-2-enoyl-[acp] => Decanoyl-[acp]. Decanoyl-[acp] + NAD+ <=> trans-Dec-2-enoyl-[acp] + NADH + H+ (R04961, EC 1.3.1.9). Catalysed by enoyl-[acyl-carrier protein] reductase I: fabI; enoyl-[acyl-carrier protein] reductase II: yseE. Alternatively: Decanoyl-[acp] + NADP+ <=> trans-Dec-2-enoyl-[acp] + NADPH + H+ (R04962, EC 1.3.1.10). Catalysed by enoyl-[acyl-carrier protein] reductase I: fabI.
17. Decanoyl-[acp] + Malonyl-[acyl-carrier protein] => 3-Oxododecanoyl-[acp]. Decanoyl-[acp] + Malonyl-[acyl-carrier protein] <=> 3-Oxododecanoyl-[acp] + CO2 + Acyl-carrier protein (R04963, EC 2.3.1.179). Catalysed by 3-oxoacyl-[acyl-carrier-protein] synthase II: fabF.
18. 3-Oxododecanoyl-[acp] => (3R)-3-Hydroxydodecanoyl-[acyl-carrier protein]. (3R)-3-Hydroxydodecanoyl-[acyl-carrier protein] + NADP+ <=> 3-Oxododecanoyl-[acp] + NADPH + H+ (R04964, EC 1.1.1.100). Catalysed by 3-oxoacyl-[acyl-carrier protein] reductase: fabG1, yiaB, fabG2.
19. (3R)-3-Hydroxydodecanoyl-[acyl-carrier protein] => trans-Dodec-2-enoyl-[acp]. (3R)-3-Hydroxydodecanoyl-[acyl-carrier protein] <=> trans-Dodec-2-enoyl-[acp] + H2O (R04965, EC 4.2.1.59). Catalysed by 3-hydroxyacyl-[acyl-carrier-protein] dehydratase: fabZ1, fabZ.
20. trans-Dodec-2-enoyl-[acp] => Dodecanoyl-[acyl-carrier protein]. Dodecanoyl-[acyl-carrier protein] + NAD+ <=> trans-Dodec-2-enoyl-[acp] + NADH + H+ (R04724, EC 1.3.1.9). Catalysed by enoyl-[acyl-carrier protein] reductase I: fabI; enoyl-[acyl-carrier protein] reductase II: yseE. Alternatively: Dodecanoyl-[acyl-carrier protein] + NADP+ <=> trans-Dodec-2-enoyl-[acp] + NADPH + H+ (R04725, EC 1.3.1.10). Catalysed by enoyl-[acyl-carrier protein] reductase I: fabI.
21. Dodecanoyl-[acyl-carrier protein] + Malonyl-[acyl-carrier protein] => 3-Oxotetradecanoyl-[acp]. Dodecanoyl-[acyl-carrier protein] + Malonyl-[acyl-carrier protein] <=> 3-Oxotetradecanoyl-[acp] + CO2 + Acyl-carrier protein (R04726, EC 2.3.1.179). Catalysed by 3-oxoacyl-[acyl-carrier-protein] synthase II: fabF.
22. 3-Oxotetradecanoyl-[acp] => (3R)-3-Hydroxytetradecanoyl-[acyl-carrier protein]. (3R)-3-Hydroxytetradecanoyl-[acyl-carrier protein] + NADP+ <=> 3-Oxotetradecanoyl-[acp] + NADPH + H+ (R04566, EC 1.1.1.100). Catalysed by 3-oxoacyl-[acyl-carrier protein] reductase: fabG1, yiaB, fabG2.
23. (3R)-3-Hydroxytetradecanoyl-[acyl-carrier protein] => trans-Tetradec-2-enoyl-[acp]. (3R)-3-Hydroxytetradecanoyl-[acyl-carrier protein] <=> trans-Tetradec-2-enoyl-[acp] + H2O (R04568, EC 4.2.1.59). Catalysed by 3-hydroxyacyl-[acyl-carrier-protein] dehydratase: fabZ1, fabZ.
24. trans-Tetradec-2-enoyl-[acp] => Tetradecanoyl-[acp]. Tetradecanoyl-[acp] + NAD+ <=> trans-Tetradec-2-enoyl-[acp] + NADH + H+ (R04966, EC 1.3.1.9). Catalysed by enoyl-[acyl-carrier protein] reductase I: fabI; enoyl-[acyl-carrier protein] reductase II: yseE. Alternatively: Tetradecanoyl-[acp] + NADP+ <=> trans-Tetradec-2-enoyl-[acp] + NADPH + H+ (R04967, EC 1.3.1.10). Catalysed by enoyl-[acyl-carrier protein] reductase I: fabI.
25. Tetradecanoyl-[acp] + Malonyl-[acyl-carrier protein] => 3-Oxohexadecanoyl-[acp]. Tetradecanoyl-[acp] + Malonyl-[acyl-carrier protein] <=> 3-Oxohexadecanoyl-[acp] + CO2 + Acyl-carrier protein (R04968, EC 2.3.1.179). Catalysed by 3-oxoacyl-[acyl-carrier-protein] synthase II: fabF.
26. 3-Oxohexadecanoyl-[acp] => (3R)-3-Hydroxypalmitoyl-[acyl-carrier protein]. (3R)-3-Hydroxypalmitoyl-[acyl-carrier protein] + NADP+ <=> 3-Oxohexadecanoyl-[acp] + NADPH + H+ (R04543, EC 1.1.1.100). Catalysed by 3-oxoacyl-[acyl-carrier protein] reductase: fabG1, yiaB, fabG2.
27. (3R)-3-Hydroxypalmitoyl-[acyl-carrier protein] => trans-Hexadec-2-enoyl-[acp]. (3R)-3-Hydroxypalmitoyl-[acyl-carrier protein] <=> trans-Hexadec-2-enoyl-[acp] + H2O (R04544, EC 4.2.1.59). Catalysed by 3-hydroxyacyl-[acyl-carrier-protein] dehydratase: fabZ1, fabZ.
28. trans-Hexadec-2-enoyl-[acp] => Hexadecanoyl-[acp]. Hexadecanoyl-[acp] + NAD+ <=> trans-Hexadec-2-enoyl-[acp] + NADH + H+ (R04969, EC 1.3.1.9). Catalysed by enoyl-[acyl-carrier protein] reductase I: fabI; enoyl-[acyl-carrier protein] reductase II: yseE. Alternatively: Hexadecanoyl-[acp] + NADP+ <=> trans-Hexadec-2-enoyl-[acp] + NADPH + H+ (R04970, EC 1.3.1.10). Catalysed by enoyl-[acyl-carrier protein] reductase I: fabI.

## Fatty acid biosynthesis, initiation (module M00082, complete in this genome)
1. Acetyl-CoA => Malonyl-CoA. ATP + Acetyl-CoA + HCO3- <=> ADP + Orthophosphate + Malonyl-CoA (R00742, EC 6.4.1.2). Catalysed by acetyl-CoA carboxylase, biotin carboxylase subunit: accC (lilo_0709); acetyl-CoA carboxylase carboxyl transferase subunit alpha: accA (lilo_0711); acetyl-CoA carboxylase carboxyl transferase subunit beta: accD (lilo_0710); acetyl-CoA carboxylase biotin carboxyl carrier protein: accB (lilo_0707).
2. Malonyl-CoA => Malonyl-[acyl-carrier protein]. Malonyl-CoA + Acyl-carrier protein <=> CoA + Malonyl-[acyl-carrier protein] (R01626, EC 2.3.1.39). Catalysed by [acyl-carrier-protein] S-malonyltransferase: fabD (lilo_0704).
3. From the substrate of step 1: Acetyl-CoA => Acetyl-[acyl-carrier protein]. Reaction R01624. No gene is listed for this step.
4. Acetyl-[acyl-carrier protein] + Malonyl-[acyl-carrier protein] => Acetoacetyl-[acp]. Reaction R04355 (fabF), as in step 1 of module M00083.
  Alternative to steps 3-4: Acetyl-CoA + Malonyl-[acyl-carrier protein] => Acetoacetyl-[acp]. Acetyl-CoA + Malonyl-[acyl-carrier protein] <=> Acetoacetyl-[acp] + CoA + CO2 (R10707, EC 2.3.1.180). Catalysed by 3-oxoacyl-[acyl-carrier-protein] synthase III: fabH (lilo_0702).

## Further reactions
  3-Oxohexanoyl-CoA <=> Butanoyl-CoA + Acetyl-CoA. Acetyl-CoA + Butanoyl-CoA <=> CoA + 3-Oxohexanoyl-CoA (R01177, EC 2.3.1.9). Catalysed by acetyl-CoA C-acetyltransferase: thiL (lilo_1495), fadA (lilo_1766).
  Acetoacetyl-CoA <=> Acetyl-CoA. 2 Acetyl-CoA <=> CoA + Acetoacetyl-CoA (R00238, EC 2.3.1.9). Catalysed by acetyl-CoA C-acetyltransferase: thiL, fadA.
  Hexadecanoyl-[acp] => 3-Oxostearoyl-[acp]. Hexadecanoyl-[acp] + Malonyl-[acyl-carrier protein] <=> 3-Oxostearoyl-[acp] + Acyl-carrier protein + CO2 (R07762, EC 2.3.1.179). Catalysed by 3-oxoacyl-[acyl-carrier-protein] synthase II: fabF.
  3-Oxostearoyl-[acp] => (3R)-3-Hydroxyoctadecanoyl-[acyl-carrier protein]. 3-Oxostearoyl-[acp] + NADPH + H+ <=> (3R)-3-Hydroxyoctadecanoyl-[acyl-carrier protein] + NADP+ (R07763, EC 1.1.1.100). Catalysed by 3-oxoacyl-[acyl-carrier protein] reductase: fabG1, yiaB, fabG2.
  (3R)-3-Hydroxyoctadecanoyl-[acyl-carrier protein] => (2E)-Octadecenoyl-[acp]. (3R)-3-Hydroxyoctadecanoyl-[acyl-carrier protein] <=> (2E)-Octadecenoyl-[acp] + H2O (R07764, EC 2.3.1.-, 4.2.1.-). Catalysed by 3-hydroxyacyl-[acyl-carrier-protein] dehydratase: fabZ1, fabZ.
  (2E)-Octadecenoyl-[acp] => Octadecanoyl-[acyl-carrier protein]. (2E)-Octadecenoyl-[acp] + NADH + H+ <=> Octadecanoyl-[acyl-carrier protein] + NAD+ (R07765, EC 1.3.1.9). Catalysed by enoyl-[acyl-carrier protein] reductase I: fabI; enoyl-[acyl-carrier protein] reductase II: yseE.

## Modules complete in this genome
  Fatty acid biosynthesis, initiation (M00082)
  Fatty acid biosynthesis, elongation (M00083)
